# Biosynthesis of secondary metabolites - Prunus dulcis (almond) (part 3 of 5)
KEGG pathway pdul01110
Organism: Prunus dulcis (almond) (Eukaryotes > Plants > Eudicots > Rose family)
Genes are placed on KEGG's reference pathway by orthology. The organism may not use every step.
Only part of this genome's gene assignments is listed here.

Phenylalanine biosynthesis, chorismate => phenylpyruvate => phenylalanine (module M00024, partly present):
3) Phenylpyruvate <=> L-Phenylalanine. L-Phenylalanine + 2-Oxoglutarate <=> Phenylpyruvate + L-Glutamate (R00694, EC 2.6.1.1, 2.6.1.5, 2.6.1.9). Catalysed by aspartate aminotransferase, chloroplastic: 117614921; tyrosine aminotransferase: 117613186, 117623311, 117624312; histidinol-phosphate aminotransferase: 117632977, 117638337; aspartate aminotransferase, cytoplasmic: 117632986, 117632995; aspartate aminotransferase, mitochondrial: 117620826, 117620827; bifunctional aspartate aminotransferase and glutamate/aspartate-prephenate aminotransferase: 117631225.

Further reactions:
trans,trans-Farnesyl diphosphate <=> Presqualene diphosphate. 2 trans,trans-Farnesyl diphosphate <=> Diphosphate + Presqualene diphosphate (R00702, EC 2.5.1.21). Catalysed by farnesyl-diphosphate farnesyltransferase: 117614717, 117638854.
Presqualene diphosphate <=> Squalene. Presqualene diphosphate + NADPH + H+ <=> Diphosphate + Squalene + NADP+ (R02872, EC 2.5.1.21). Catalysed by farnesyl-diphosphate farnesyltransferase: 117614717, 117638854.
Squalene <=> (S)-2,3-Epoxysqualene. Squalene + Oxygen + [Reduced NADPH---hemoprotein reductase] <=> (S)-2,3-Epoxysqualene + [Oxidized NADPH---hemoprotein reductase] + H2O (R02874, EC 1.14.14.17). Catalysed by squalene monooxygenase: 117615124, 117631045, 117636805, 117637083.
Lanosterol <=> 4,4-Dimethyl-5alpha-cholesta-8,14,24-trien-3beta-ol. Lanosterol + 3 [Reduced NADPH---hemoprotein reductase] + 3 Oxygen <=> 4,4-Dimethyl-5alpha-cholesta-8,14,24-trien-3beta-ol + Formate + 3 [Oxidized NADPH---hemoprotein reductase] + 4 H2O (R05640, EC 1.14.14.154). Catalysed by sterol 14alpha-demethylase: 117625263.
4,4-Dimethyl-5alpha-cholesta-8,14,24-trien-3beta-ol <=> 14-Demethyllanosterol. 14-Demethyllanosterol + NADP+ <=> 4,4-Dimethyl-5alpha-cholesta-8,14,24-trien-3beta-ol + NADPH + H+ (R05639, EC 1.3.1.70). Catalysed by Delta14-sterol reductase: 117635908.
Zymosterol <=> Fecosterol. S-Adenosyl-L-methionine + Zymosterol <=> S-Adenosyl-L-homocysteine + Fecosterol (R04427, EC 2.1.1.41). Catalysed by sterol 24-C-methyltransferase: 117619806.
Vindoline + Catharanthine <=> 3',4'-Anhydrovinblastine (R05858). Catalysed by peroxidase PRX1: 117637367.
(S)-Scoulerine <=> Isocorypalmine. S-Adenosyl-L-methionine + (S)-Scoulerine <=> S-Adenosyl-L-homocysteine + Isocorypalmine (R03835, EC 2.1.1.117). Catalysed by (S)-scoulerine 9-O-methyltransferase: 117626380.
Isopentenyl phosphate <=> Isopentenyl diphosphate. ATP + Isopentenyl phosphate <=> ADP + Isopentenyl diphosphate (R10093, EC 2.7.4.26). Catalysed by isopentenyl phosphate kinase: 117619058, 117637975.
(S)-2,3-Epoxysqualene <=> beta-Amyrin (R06469, EC 5.4.99.39). Catalysed by beta-amyrin synthase: 117620929, 117621182, 117622046, 117622047, 117622048, 117624085; lupeol synthase 2: 117620888.
beta-Amyrin <=> Oleanolic acid. beta-Amyrin + 3 Oxygen + 3 [Reduced NADPH---hemoprotein reductase] <=> Oleanolic acid + 3 [Oxidized NADPH---hemoprotein reductase] + 4 H2O (R10924, EC 1.14.14.126). Catalysed by beta-amyrin 28-monooxygenase: 117620802, 117624361, 117624362, 117624363, 117624364, 117630226, 117630227, 117630228.
(+)-Pinoresinol <=> Lariciresinol. Lariciresinol + NADP+ <=> (+)-Pinoresinol + NADPH + H+ (R10225, EC 1.23.1.1). Catalysed by pinoresinol/lariciresinol reductase: 117613517, 117627184, 117627185, 117627188, 117628069, 117628098, 117628169, 117628285.
Lariciresinol <=> Secoisolariciresinol. Secoisolariciresinol + NADP+ <=> Lariciresinol + NADPH + H+ (R10226, EC 1.23.1.2). Catalysed by pinoresinol/lariciresinol reductase: 117613517, 117627184, 117627185, 117627188, 117628069, 117628098, 117628169, 117628285.
4-Hydroxybenzoate + all-trans-Polyprenyl diphosphate <=> 4-Hydroxy-3-polyprenylbenzoate. all-trans-Polyprenyl diphosphate + 4-Hydroxybenzoate <=> 4-Hydroxy-3-polyprenylbenzoate + Diphosphate (R05000, EC 2.5.1.39). Catalysed by 4-hydroxybenzoate polyprenyltransferase: 117626090, 117637196, 117637241.
2-Methoxy-6-all-trans-polyprenyl-1,4-benzoquinol <=> 5-Methoxy-2-methyl-3-(all-trans-polyprenyl)benzene-1,4-diol. S-Adenosyl-L-methionine + 2-Methoxy-6-all-trans-polyprenyl-1,4-benzoquinol <=> S-Adenosyl-L-homocysteine + 5-Methoxy-2-methyl-3-(all-trans-polyprenyl)benzene-1,4-diol (R09737, EC 2.1.1.201). Catalysed by 2-methoxy-6-polyprenyl-1,4-benzoquinol methylase: 117615333.
3,4-Dihydroxy-L-phenylalanine <=> 4,5-seco-Dopa. 3,4-Dihydroxy-L-phenylalanine + Oxygen <=> 4,5-seco-Dopa (R08836, EC 1.13.11.-). Catalysed by 4,5-DOPA dioxygenase extradiol: 117630708.
Indoleglycerol phosphate <=> Indole. Indoleglycerol phosphate <=> Indole + D-Glyceraldehyde 3-phosphate (R02340, EC 4.2.1.20). Catalysed by tryptophan synthase alpha chain: 117612143, 117621781, 117622513, 117623532; tryptophan synthase beta chain: 117625098; tryptophan synthase beta chain: 117622374.
S-Adenosyl-L-methionine <=> Nicotianamine. 3 S-Adenosyl-L-methionine <=> 3 5'-Methylthioadenosine + Nicotianamine (R00075, EC 2.5.1.43). Catalysed by nicotianamine synthase: 117622689, 117631595.
Formononetin <=> 2'-Hydroxyformononetin. Formononetin + [Reduced NADPH---hemoprotein reductase] + Oxygen <=> 2'-Hydroxyformononetin + [Oxidized NADPH---hemoprotein reductase] + H2O (R06560, EC 1.14.14.89, 1.14.14.90). Catalysed by isoflavone/4'-methoxyisoflavone 2'-hydroxylase: 117629602, 117631034, 117631339, 117631373, 117632678.
Canthaxanthin <=> Phoenicoxanthin. Canthaxanthin + 2 Reduced ferredoxin + H+ + Oxygen <=> Phoenicoxanthin + 2 Oxidized ferredoxin + H2O (R07568, EC 1.14.15.24). Catalysed by beta-carotene 3-hydroxylase: 117619478, 117627907.
Phoenicoxanthin <=> Astaxanthin. Phoenicoxanthin + 2 Reduced ferredoxin + H+ + Oxygen <=> Astaxanthin + 2 Oxidized ferredoxin + H2O (R07572, EC 1.14.15.24). Catalysed by beta-carotene 3-hydroxylase: 117619478, 117627907.
L-Arogenate <=> L-Phenylalanine. L-Arogenate <=> L-Phenylalanine + H2O + CO2 (R00691, EC 4.2.1.51, 4.2.1.91). Catalysed by arogenate/prephenate dehydratase: 117626427, 117630675, 117631603.
L-Glutamate + L-Cysteine => gamma-L-Glutamyl-L-cysteine. ATP + L-Glutamate + L-Cysteine <=> ADP + Orthophosphate + gamma-L-Glutamyl-L-cysteine (R00894, EC 6.3.2.2). Catalysed by glutamate---cysteine ligase: 117627551, 117628997.
(S)-2,3-Epoxysqualene <=> Lupeol (R06466, EC 5.4.99.41). Catalysed by lupeol synthase 2: 117620888.
beta-Sitosterol <=> Stigmasterol. beta-Sitosterol + NADPH + H+ + Oxygen <=> Stigmasterol + NADP+ + 2 H2O (R07489, EC 1.14.19.41). Catalysed by sterol 22-desaturase: 117625864.
24-Methylenecholesterol <=> 24-epi-Campesterol. 24-Methylenecholesterol + NADPH + H+ <=> 24-epi-Campesterol + NADP+ (R11096, EC 1.3.1.-). Catalysed by Delta24-sterol reductase: 117616106.
24-epi-Campesterol <=> Brassicasterol. 24-epi-Campesterol + NADPH + H+ + Oxygen <=> Brassicasterol + NADP+ + 2 H2O (R11097, EC 1.14.19.41). Catalysed by sterol 22-desaturase: 117625864.
Campest-4-en-3-one <=> 5alpha-Campestan-3-one. Campest-4-en-3-one + NADPH + H+ <=> 5alpha-Campestan-3-one + NADP+ (R07429, EC 1.3.1.22). Catalysed by steroid 5-alpha-reductase: 117631875.
Campestanol <=> 6-Deoxocathasterone. Campestanol + Oxygen + [Reduced NADPH---hemoprotein reductase] <=> 6-Deoxocathasterone + [Oxidized NADPH---hemoprotein reductase] + H2O (R07454, EC 1.14.14.178). Catalysed by steroid 22S-hydroxylase: 117635807; steroid 22S-hydroxylase: 117621138, 117622631.
6-Deoxocathasterone <=> 6-Deoxoteasterone. 6-Deoxocathasterone + Oxygen <=> 6-Deoxoteasterone + H2O (R07448, EC 1.14.-.-). Catalysed by 3-epi-6-deoxocathasterone 23-monooxygenase: 117636128; 3-epi-6-deoxocathasterone 23-monooxygenase: 117622280.
6-Deoxoteasterone <=> 3-Dehydro-6-deoxoteasterone. 6-Deoxoteasterone + [Reduced NADPH---hemoprotein reductase] + Oxygen <=> 3-Dehydro-6-deoxoteasterone + [Oxidized NADPH---hemoprotein reductase] + 2 H2O (R12965, EC 1.14.19.79). Catalysed by 3beta,22alpha-dihydroxysteroid 3-dehydrogenase: 117617356.
6-Oxocampestanol <=> Cathasterone. 6-Oxocampestanol + Oxygen + NADPH <=> Cathasterone + NADP+ + H2O (R07430, EC 1.14.13.-). Catalysed by steroid 22S-hydroxylase: 117635807.
Cathasterone <=> Teasterone. Cathasterone + Oxygen + Reduced acceptor <=> Teasterone + H2O + Acceptor (R07431, EC 1.14.-.-). Catalysed by 3-epi-6-deoxocathasterone 23-monooxygenase: 117636128; 3-epi-6-deoxocathasterone 23-monooxygenase: 117622280.
Typhasterol <=> Castasterone. Typhasterol + NADPH + H+ + Oxygen <=> Castasterone + NADP+ + H2O (R07470, EC 1.14.-.-). Catalysed by typhasterol/6-deoxotyphasterol 2alpha-hydroxylase: 117623464.
trans,trans-Farnesyl diphosphate <=> delta-Cadinene. trans,trans-Farnesyl diphosphate <=> delta-Cadinene + Diphosphate (R02311, EC 4.2.3.13). Catalysed by (+)-delta-cadinene synthase: 117625371, 117625374, 117626040.
trans,trans-Farnesyl diphosphate <=> ditrans,polycis-Polyprenyl diphosphate. trans,trans-Farnesyl diphosphate + n Isopentenyl diphosphate <=> ditrans,polycis-Polyprenyl diphosphate + n Diphosphate (R05556, EC 2.5.1.87). Catalysed by ditrans,polycis-polyprenyl diphosphate synthase: 117612220, 117615312, 117629824, 117634752, 117638237.
trans,trans-Farnesyl diphosphate <=> alpha-Farnesene. trans,trans-Farnesyl diphosphate <=> alpha-Farnesene + Diphosphate (R08696, EC 4.2.3.46). Catalysed by alpha-farnesene synthase: 117624979, 117625783, 117625956.
trans,trans-Farnesyl diphosphate <=> S-Farnesyl protein. trans,trans-Farnesyl diphosphate + Protein-cysteine <=> S-Farnesyl protein + Diphosphate (R09844, EC 2.5.1.58). Catalysed by protein farnesyltransferase subunit beta: 117621468, 117630985; protein farnesyltransferase/geranylgeranyltransferase type-1 subunit alpha: 117615559.
S-Farnesyl protein <=> Protein C-terminal S-farnesyl-L-cysteine. S-Farnesyl protein + H2O <=> Protein C-terminal S-farnesyl-L-cysteine + Peptide (R09845, EC 3.4.24.84). Catalysed by STE24 endopeptidase: 117618966; intramembrane prenyl-peptidase: 117634520.
Protein C-terminal S-farnesyl-L-cysteine <=> Protein C-terminal S-farnesyl-L-cysteine methyl ester. S-Adenosyl-L-methionine + Protein C-terminal S-farnesyl-L-cysteine <=> S-Adenosyl-L-homocysteine + Protein C-terminal S-farnesyl-L-cysteine methyl ester (R04496, EC 2.1.1.100). Catalysed by protein-S-isoprenylcysteine O-methyltransferase: 117629876.
Farnesylcysteine <=> 2-trans,6-trans-Farnesal. Farnesylcysteine + Oxygen + H2O <=> 2-trans,6-trans-Farnesal + L-Cysteine + Hydrogen peroxide (R09562, EC 1.8.3.5, 1.8.3.6). Catalysed by prenylcysteine oxidase / farnesylcysteine lyase: 117626550.
Protein C-terminal S-farnesyl-L-cysteine <=> Protein C-terminal S-farnesyl-L-cysteine methyl ester. Protein C-terminal S-farnesyl-L-cysteine + Methanol <=> Protein C-terminal S-farnesyl-L-cysteine methyl ester + H2O (R09846, EC 3.1.1.-). Catalysed by prenylcysteine alpha-carboxyl methylesterase: 117623458, 117637407.
Lanosterol <=> 4,4-Dimethyl-5alpha-cholesta-8,14,24-trien-3beta-ol. Lanosterol + 6 Reduced ferredoxin + 6 H+ + 3 Oxygen <=> 4,4-Dimethyl-5alpha-cholesta-8,14,24-trien-3beta-ol + Formate + 6 Oxidized ferredoxin + 4 H2O (R12323, EC 1.14.15.36). Catalysed by sterol 14alpha-demethylase: 117625263.
Zymosterol <=> 5alpha-Cholest-8-en-3beta-ol. Zymosterol + NADPH + H+ <=> 5alpha-Cholest-8-en-3beta-ol + NADP+ (R07498, EC 1.3.1.72). Catalysed by Delta24-sterol reductase: 117616106.
Acyl-carrier protein + Malonyl-CoA <=> Malonyl-[acyl-carrier protein]. Malonyl-CoA + Acyl-carrier protein <=> CoA + Malonyl-[acyl-carrier protein] (R01626, EC 2.3.1.39). Catalysed by [acyl-carrier-protein] S-malonyltransferase: 117631374.
Acetyl-CoA + Oxaloacetate <=> Citrate. ATP + Citrate + CoA <=> ADP + Orthophosphate + Acetyl-CoA + Oxaloacetate (R00352, EC 2.3.3.8). Catalysed by ATP citrate (pro-S)-lyase: 117614900, 117614901, 117632713, 117638465.
Acetyl-CoA <=> Malonyl-CoA. ATP + Acetyl-CoA + HCO3- <=> ADP + Orthophosphate + Malonyl-CoA (R00742, EC 6.4.1.2). Catalysed by acetyl-CoA carboxylase, biotin carboxylase subunit: 117616051, 117624384; acetyl-CoA carboxylase carboxyl transferase subunit alpha: 117618605, 117630991; acetyl-CoA carboxylase carboxyl transferase subunit beta: 117635815, accD (32882956); acetyl-CoA carboxylase biotin carboxyl carrier protein: 117620726, 117635946; acetyl-CoA carboxylase / biotin carboxylase 1: 117616434.
Acetaldehyde <=> Acetate. Acetaldehyde + NAD+ + H2O <=> Acetate + NADH + H+ (R00710, EC 1.2.1.3). Catalysed by aldehyde dehydrogenase (NAD+): 117615857, 117621190, 117625871, 117628407, 117630060, 117633525; aldehyde dehydrogenase family 7 member A1: 117634377.
Acetate <=> Acetyl-CoA. ATP + Acetate + CoA <=> AMP + Diphosphate + Acetyl-CoA (R00235, EC 6.2.1.1). Catalysed by acetyl-CoA synthetase: 117612465; acetate/butyrate---CoA ligase: 117632361.
Propanoyl-CoA + Acetyl-CoA <=> 2-Methylacetoacetyl-CoA. Propanoyl-CoA + Acetyl-CoA <=> CoA + 2-Methylacetoacetyl-CoA (R00927, EC 2.3.1.16). Catalysed by acetyl-CoA acyltransferase 1: 117636509, 117638728.
cis-beta-D-Glucosyl-2-hydroxycinnamate <=> cis-2-Hydroxycinnamate. cis-beta-D-Glucosyl-2-hydroxycinnamate + H2O <=> cis-2-Hydroxycinnamate + D-Glucose (R04998, EC 3.2.1.21). Catalysed by beta-glucosidase: 117615897, 117617364, 117624535, 117630028, 117630054, 117630080, 117630138, 117630785, 117631057, 117631085, 117636642, 117636891; beta-glucosidase: 117618618, 117618674, 117619788, 117630301, 117630864, 117631141, 117631167, 117631323, 117631361, 117632218, 117633969, 117634249; beta-glucosidase: 117624675, 117626270, 117627723.
trans-Cinnamate <=> Cinnamoyl-CoA. ATP + trans-Cinnamate + CoA <=> AMP + Diphosphate + Cinnamoyl-CoA (R02255, EC 6.2.1.12). Catalysed by 4-coumarate--CoA ligase: 117614813, 117615362, 117618965, 117622148, 117623982, 117631284, 117633499, 117635984.
Cinnamoyl-CoA <=> p-Coumaroyl-CoA. Cinnamoyl-CoA + [Reduced NADPH---hemoprotein reductase] + Oxygen <=> p-Coumaroyl-CoA + [Oxidized NADPH---hemoprotein reductase] + H2O (R08815, EC 1.14.14.91). Catalysed by trans-cinnamate 4-monooxygenase: 117613815, 117629821.
p-Coumaroyl-CoA <=> p-Coumaroyl quinic acid. p-Coumaroyl-CoA + Quinate <=> CoA + p-Coumaroyl quinic acid (R07432, EC 2.3.1.133). Catalysed by shikimate O-hydroxycinnamoyltransferase: 117613712, 117615182, 117615218, 117615783, 117615890, 117616156, 117616423, 117616448, 117621029, 117621030, 117621118, 117622071, 117622325, 117622422, 117623120, 117623197, 117623400, 117633237, 117633527, 117636609, 117638260.
p-Coumaroyl quinic acid <=> Chlorogenate. p-Coumaroyl quinic acid + [Reduced NADPH---hemoprotein reductase] + Oxygen <=> Chlorogenate + [Oxidized NADPH---hemoprotein reductase] + H2O (R04342, EC 1.14.14.96). Catalysed by 5-O-(4-coumaroyl)-D-quinate 3'-monooxygenase: 117612862, 117616059, 117616060, 117629116.
Caffeoyl-CoA <=> Chlorogenate. Caffeoyl-CoA + Quinate <=> CoA + Chlorogenate (R01945, EC 2.3.1.133). Catalysed by shikimate O-hydroxycinnamoyltransferase: 117613712, 117615182, 117615218, 117615783, 117615890, 117616156, 117616423, 117616448, 117621029, 117621030, 117621118, 117622071, 117622325, 117622422, 117623120, 117623197, 117623400, 117633237, 117633527, 117636609, 117638260.
Caffeoyl-CoA <=> Eriodictyol chalcone. Caffeoyl-CoA + 3 Malonyl-CoA <=> Eriodictyol chalcone + 4 CoA + 3 CO2 (R07988, EC 2.3.1.74). Catalysed by chalcone synthase: 117615385, 117615386, 117615387.
Very-long-chain acyl-CoA + Malonyl-CoA <=> Very-long-chain 3-oxoacyl-CoA. Very-long-chain acyl-CoA + Malonyl-CoA <=> Very-long-chain 3-oxoacyl-CoA + CO2 + CoA (R10825, EC 2.3.1.199). Catalysed by 3-ketoacyl-CoA synthase: 117613258, 117613536, 117614520, 117616479, 117617629, 117617630, 117617631, 117617865, 117617866, 117619754, 117620016, 117630875, 117631905, 117635008, 117636423, 117637098, 117637965, 117638265, 117638358, 117638434, 117638620.
Malonyl-CoA <=> Dodecanoyl-[acyl-carrier protein]. Malonyl-CoA + Acetyl-CoA <=> Dodecanoyl-[acyl-carrier protein] (R11671). Catalysed by 3-oxoacyl-[acyl-carrier protein] reductase: 117616569, 117621487, 117626960, 117638202; enoyl-[acyl-carrier protein] reductase I: 117631036, 117634715; [acyl-carrier-protein] S-malonyltransferase: 117631374.
4-Hydroxybenzoate + all-trans-Nonaprenyl diphosphate <=> 3-Nonaprenyl-4-hydroxybenzoate. all-trans-Nonaprenyl diphosphate + 4-Hydroxybenzoate <=> Diphosphate + 3-Nonaprenyl-4-hydroxybenzoate (R07273, EC 2.5.1.39). Catalysed by 4-hydroxybenzoate polyprenyltransferase: 117626090, 117637196, 117637241.
(9Z,12Z,15Z)-Octadecatrienoic acid <=> 9(S)-HPOT. (9Z,12Z,15Z)-Octadecatrienoic acid + Oxygen <=> 9(S)-HPOT (R07864, EC 1.13.11.12). Catalysed by lipoxygenase: 117617277, 117618943, 117621049, 117623958, 117623975, 117631060, 117636506.
9(S)-HPOT <=> 9,10-EOT. 9(S)-HPOT <=> 9,10-EOT + H2O (R07865, EC 4.2.1.92). Catalysed by hydroperoxide dehydratase: 117615051, 117636396.
9(S)-HPOT <=> 3,6-Nonadienal + 9-Oxononanoic acid. 9(S)-HPOT <=> 9-Oxononanoic acid + 3,6-Nonadienal (R07868). Catalysed by hydroperoxide lyase: 117621185.
(9Z,12Z,15Z)-Octadecatrienoic acid <=> 2(R)-HPOT. (9Z,12Z,15Z)-Octadecatrienoic acid + Oxygen <=> 2(R)-HPOT (R12775, EC 1.13.11.92). Catalysed by fatty acid alpha-dioxygenase: 117628082.
13(S)-HPOT <=> 3-Hexenal + 12-Oxo-9(Z)-dodecenoic acid. 13(S)-HPOT <=> 12-Oxo-9(Z)-dodecenoic acid + 3-Hexenal (R07870). Catalysed by hydroperoxide lyase: 117621185.
3-Hexenal <=> 3-Hexenol. 3-Hexenal + NADH + H+ <=> 3-Hexenol + NAD+ (R10783, EC 1.1.1.1). Catalysed by alcohol dehydrogenase class-P: 117627483, 117627849, 117612246, 117636293, 117637892, 117637893, 117638868, 117638869.
(E)-Phenylacetaldoxime <=> (Z)-Phenylacetaldehyde oxime (R10041, EC 1.14.14.44). Catalysed by phenylacetaldehyde oxime monooxygenase: 117627354, 117628317, 117628484.
(Z)-Phenylacetaldehyde oxime <=> Phenylacetonitrile. (Z)-Phenylacetaldehyde oxime <=> Phenylacetonitrile + H2O (R07638, EC 1.14.14.44). Catalysed by phenylacetaldehyde oxime monooxygenase: 117627354, 117628317, 117628484.
Phenylacetonitrile <=> Mandelonitrile. Phenylacetonitrile + [Reduced NADPH---hemoprotein reductase] + Oxygen <=> Mandelonitrile + [Oxidized NADPH---hemoprotein reductase] + H2O (R11733, EC 1.14.14.44). Catalysed by phenylacetaldehyde oxime monooxygenase: 117627354, 117628317, 117628484.
Mandelonitrile <=> Hydrogen cyanide. Mandelonitrile <=> Hydrogen cyanide + Benzaldehyde (R01767, EC 4.1.2.10). Catalysed by (R)-mandelonitrile lyase: 117614487, 117614647, 117614649, 117615086, 117615220, 117615239, 117615281, 117615325, 117615505, 117617267, 117623911, 117635510.
L-Cysteine + Hydrogen cyanide <=> 3-Cyano-L-alanine. L-Cysteine + Hydrogen cyanide <=> Hydrogen sulfide + 3-Cyano-L-alanine (R03524, EC 4.4.1.9). Catalysed by L-3-cyanoalanine synthase/ cysteine synthase: 117619863.
3-Cyano-L-alanine <=> L-Aspartate. 3-Cyano-L-alanine + 2 H2O <=> L-Aspartate + Ammonia (R00486, EC 3.5.5.4). Catalysed by beta-cyano-L-alanine hydratase/nitrilase: 117631340, 117633648.
L-Aspartate <=> Oxaloacetate. L-Aspartate + 2-Oxoglutarate <=> Oxaloacetate + L-Glutamate (R00355, EC 2.6.1.1). Catalysed by aspartate aminotransferase, chloroplastic: 117614921; aspartate aminotransferase, cytoplasmic: 117632986, 117632995; aspartate aminotransferase, mitochondrial: 117620826, 117620827.
Oxaloacetate <=> Phosphoenolpyruvate. ATP + Oxaloacetate <=> ADP + Phosphoenolpyruvate + CO2 (R00341, EC 4.1.1.49). Catalysed by phosphoenolpyruvate carboxykinase (ATP): 117615036, 117630836, 117630837.
Pyruvate <=> Phosphoenolpyruvate. ATP + Pyruvate <=> ADP + Phosphoenolpyruvate (R00200, EC 2.7.1.40). Catalysed by pyruvate kinase: 117614859, 117617049, 117617597, 117624063, 117625747, 117625748, 117628392, 117630123, 117633882, 117638128.
Pyruvate <=> Acetyl-CoA. Pyruvate + CoA + NAD+ <=> Acetyl-CoA + CO2 + NADH + H+ (R00209, EC 1.2.1.104). Catalysed by pyruvate dehydrogenase E1 component subunit alpha: 117618804, 117631419; pyruvate dehydrogenase E1 component subunit beta: 117613996, 117625925; dihydrolipoyl dehydrogenase: 117616079, 117630502; pyruvate dehydrogenase E2 component (dihydrolipoyllysine-residue acetyltransferase): 117616270, 117617576, 117622213, 117636470.
Phenylacetothiohydroximate <=> Benzyl-desulfoglucosinolate. UDP-glucose + Phenylacetothiohydroximate <=> UDP + Desulfoglucotropeolin (R03213, EC 2.4.1.195). Catalysed by N-hydroxythioamide S-beta-glucosyltransferase: 117616863, 117628076.
Caffeate <=> Caffeoyl-CoA. ATP + Caffeate + CoA <=> AMP + Diphosphate + Caffeoyl-CoA (R01943, EC 6.2.1.12). Catalysed by 4-coumarate--CoA ligase: 117614813, 117615362, 117618965, 117622148, 117623982, 117631284, 117633499, 117635984.
Caffeate <=> Ferulate. S-Adenosyl-L-methionine + Caffeate <=> S-Adenosyl-L-homocysteine + Ferulate (R03366, EC 2.1.1.68). Catalysed by caffeic acid 3-O-methyltransferase / acetylserotonin O-methyltransferase / flavone 3'-O-methyltransferase: 117613038, 117615943, 117617464, 117619155, 117620318, 117625659, 117625687, 117628001.
Ferulate <=> Feruloyl-CoA. ATP + Ferulate + CoA <=> AMP + Diphosphate + Feruloyl-CoA (R02194, EC 6.2.1.12). Catalysed by 4-coumarate--CoA ligase: 117614813, 117615362, 117618965, 117622148, 117623982, 117631284, 117633499, 117635984.
5-Hydroxyferuloyl-CoA <=> 5-Hydroxyconiferaldehyde. 5-Hydroxyferuloyl-CoA + NADPH + H+ <=> 5-Hydroxyconiferaldehyde + CoA + NADP+ (R06569, EC 1.2.1.44). Catalysed by cinnamoyl-CoA reductase: 117620081, 117620745, 117621321, 117621323, 117622111, 117622175, 117626467.
5-Hydroxyconiferaldehyde <=> 5-Hydroxyconiferyl alcohol. 5-Hydroxyconiferaldehyde + NADPH + H+ <=> 5-Hydroxyconiferyl alcohol + NADP+ (R06570, EC 1.1.1.195). Catalysed by cinnamyl-alcohol dehydrogenase: 117616420, 117622996, 117627236, 117630922, 117636675; cinnamyl-alcohol dehydrogenase: 117626552, 117626558.
5-Hydroxyconiferyl alcohol <=> Sinapyl alcohol. 5-Hydroxyconiferyl alcohol + S-Adenosyl-L-methionine <=> Sinapyl alcohol + S-Adenosyl-L-homocysteine (R06577, EC 2.1.1.68). Catalysed by caffeic acid 3-O-methyltransferase / acetylserotonin O-methyltransferase / flavone 3'-O-methyltransferase: 117613038, 117615943, 117617464, 117619155, 117620318, 117625659, 117625687, 117628001.
Sinapyl alcohol <=> Syringyl lignin (R03919, EC 1.11.1.7). Catalysed by peroxidase: 117612198, 117613872, 117613944, 117614776, 117615010, 117615759, 117616529, 117616573, 117616612, 117618403, 117618493, 117619139, 117619558, 117619997, 117621587, 117622294, 117622369, 117622693, 117623033, 117623370, 117624137, 117624315, 117625808, 117625881, 117626071, 117626401, 117626481, 117626546, 117627714, 117628556, 117628629, 117629341, 117629844, 117630723, 117630966, 117631128, 117631129, 117631315, 117631445, 117631559, 117631636, 117631963, 117632052, 117632357, 117632507, 117632622, 117632860, 117633006, 117633015, 117633056, 117633077, 117633141, 117633142, 117633144, 117633545, 117634582, 117635002, 117635030, 117635150, 117635560, 117635564, 117635998, 117637367, 117637894, 117638404; peroxiredoxin 6: 117614981, 117627585.
5-Hydroxyferuloyl-CoA <=> Sinapoyl-CoA. 5-Hydroxyferuloyl-CoA + S-Adenosyl-L-methionine <=> Sinapoyl-CoA + S-Adenosyl-L-homocysteine (R06578, EC 2.1.1.104). Catalysed by caffeoyl-CoA O-methyltransferase: 117619927, 117634287, 117635064, 117637812.
Feruloyl-CoA <=> 6-Hydroxyferuloyl-CoA. Feruloyl-CoA + 2-Oxoglutarate + Oxygen <=> 6-Hydroxyferuloyl-CoA + Succinate + CO2 (R11549, EC 1.14.11.61). Catalysed by feruloyl-CoA 6-hydroxylase: 117633030.
Scopoletin <=> Scopolin. UDP-glucose + Scopoletin <=> UDP + Scopolin (R03594, EC 2.4.1.128). Catalysed by scopoletin glucosyltransferase: 117612253, 117636488, 117636489, 117637346, 117638085, 117638510, 117638512.
Scopoletin <=> Fraxetin. Scopoletin + 2-Oxoglutarate + Oxygen <=> Fraxetin + Succinate + CO2 (R12222, EC 1.14.11.60). Catalysed by scopoletin 8-hydroxylase: 117626205.
Fraxetin <=> Sideretin. Fraxetin + [Reduced NADPH---hemoprotein reductase] + Oxygen <=> Sideretin + [Oxidized NADPH---hemoprotein reductase] + H2O (R12223, EC 1.14.14.164). Catalysed by fraxetin 5-hydroxylase: 117615155.
Ferulate <=> 5-Hydroxyferulic acid. Ferulate + NADPH + H+ + Oxygen <=> 5-Hydroxyferulic acid + NADP+ + H2O (R07440, EC 1.14.13.-). Catalysed by ferulate-5-hydroxylase: 117635935, 117638131.
5-Hydroxyferulic acid <=> Sinapate. S-Adenosyl-L-methionine + 5-Hydroxyferulic acid <=> S-Adenosyl-L-homocysteine + Sinapate (R02379, EC 2.1.1.68). Catalysed by caffeic acid 3-O-methyltransferase / acetylserotonin O-methyltransferase / flavone 3'-O-methyltransferase: 117613038, 117615943, 117617464, 117619155, 117620318, 117625659, 117625687, 117628001.
Sinapate <=> Sinapoyl-CoA. ATP + Sinapate + CoA <=> AMP + Diphosphate + Sinapoyl-CoA (R02221, EC 6.2.1.12). Catalysed by 4-coumarate--CoA ligase: 117614813, 117615362, 117618965, 117622148, 117623982, 117631284, 117633499, 117635984.
5-Hydroxyferulic acid <=> 5-Hydroxyferuloyl-CoA. 5-Hydroxyferulic acid + CoA + ATP <=> 5-Hydroxyferuloyl-CoA + AMP + Diphosphate (R06583, EC 6.2.1.12). Catalysed by 4-coumarate--CoA ligase: 117614813, 117615362, 117618965, 117622148, 117623982, 117631284, 117633499, 117635984.
L-Tyrosine <=> 3,4-Dihydroxy-L-phenylalanine. Oxygen + 2 L-Tyrosine <=> 2 3,4-Dihydroxy-L-phenylalanine (R00031, EC 1.10.3.1). Catalysed by polyphenol oxidase: 117623914, 117625858, 117625895, 117626364.
3,4-Dihydroxy-L-phenylalanine <=> Dopamine. 3,4-Dihydroxy-L-phenylalanine <=> Dopamine + CO2 (R02080, EC 4.1.1.28). Catalysed by aromatic-L-amino-acid/L-tryptophan decarboxylase: 117621945, 117624086, 117624087, 117624088, 117624265, 117624266, 117626583, 117631996, 117637095.
Dopamine <=> 3,4-Dihydroxyphenylacetaldehyde. Dopamine + H2O + Oxygen <=> 3,4-Dihydroxyphenylacetaldehyde + Ammonia + Hydrogen peroxide (R04300, EC 1.4.3.21). Catalysed by primary-amine oxidase: 117614433, 117615478, 117627009, 117628093, 117635972, 117635983.
L-Tyrosine <=> 3-(4-Hydroxyphenyl)pyruvate. L-Tyrosine + 2-Oxoglutarate <=> 3-(4-Hydroxyphenyl)pyruvate + L-Glutamate (R00734, EC 2.6.1.1, 2.6.1.5, 2.6.1.9). Catalysed by aspartate aminotransferase, chloroplastic: 117614921; tyrosine aminotransferase: 117613186, 117623311, 117624312; histidinol-phosphate aminotransferase: 117632977, 117638337; aspartate aminotransferase, cytoplasmic: 117632986, 117632995; aspartate aminotransferase, mitochondrial: 117620826, 117620827; bifunctional aspartate aminotransferase and glutamate/aspartate-prephenate aminotransferase: 117631225.
L-Tyrosine <=> Tyramine. L-Tyrosine <=> Tyramine + CO2 (R00736, EC 4.1.1.28). Catalysed by aromatic-L-amino-acid/L-tryptophan decarboxylase: 117621945, 117624086, 117624087, 117624088, 117624265, 117624266, 117626583, 117631996, 117637095.
Caffeic aldehyde <=> Caffeoyl-CoA. Caffeic aldehyde + CoA + NADP+ <=> Caffeoyl-CoA + NADPH + H+ (R01941, EC 1.2.1.44). Catalysed by cinnamoyl-CoA reductase: 117620081, 117620745, 117621321, 117621323, 117622111, 117622175, 117626467.
Caffeic aldehyde <=> Caffeyl alcohol. Caffeic aldehyde + NADPH + H+ <=> Caffeyl alcohol + NADP+ (R06571, EC 1.1.1.195). Catalysed by cinnamyl-alcohol dehydrogenase: 117616420, 117622996, 117627236, 117630922, 117636675.
Caffeyl alcohol <=> Coniferyl alcohol. Caffeyl alcohol + S-Adenosyl-L-methionine <=> Coniferyl alcohol + S-Adenosyl-L-homocysteine (R06575, EC 2.1.1.68). Catalysed by caffeic acid 3-O-methyltransferase / acetylserotonin O-methyltransferase / flavone 3'-O-methyltransferase: 117613038, 117615943, 117617464, 117619155, 117620318, 117625659, 117625687, 117628001.
Coniferyl alcohol <=> Coniferin. UDP-glucose + Coniferyl alcohol <=> UDP + Coniferin (R02594, EC 2.4.1.111). Catalysed by coniferyl-alcohol glucosyltransferase: 117633528, 117635763.
Coniferyl alcohol <=> Guaiacyl lignin (R02596, EC 1.11.1.7). Catalysed by peroxidase: 117612198, 117613872, 117613944, 117614776, 117615010, 117615759, 117616529, 117616573, 117616612, 117618403, 117618493, 117619139, 117619558, 117619997, 117621587, 117622294, 117622369, 117622693, 117623033, 117623370, 117624137, 117624315, 117625808, 117625881, 117626071, 117626401, 117626481, 117626546, 117627714, 117628556, 117628629, 117629341, 117629844, 117630723, 117630966, 117631128, 117631129, 117631315, 117631445, 117631559, 117631636, 117631963, 117632052, 117632357, 117632507, 117632622, 117632860, 117633006, 117633015, 117633056, 117633077, 117633141, 117633142, 117633144, 117633545, 117634582, 117635002, 117635030, 117635150, 117635560, 117635564, 117635998, 117637367, 117637894, 117638404; peroxiredoxin 6: 117614981, 117627585.
Coniferyl alcohol <=> 5-Hydroxyconiferyl alcohol. Coniferyl alcohol + NADPH + H+ + Oxygen <=> 5-Hydroxyconiferyl alcohol + NADP+ + H2O (R06573, EC 1.14.13.-). Catalysed by ferulate-5-hydroxylase: 117635935, 117638131.
Caffeic aldehyde <=> Coniferyl aldehyde. Caffeic aldehyde + S-Adenosyl-L-methionine <=> Coniferyl aldehyde + S-Adenosyl-L-homocysteine (R06574, EC 2.1.1.68). Catalysed by caffeic acid 3-O-methyltransferase / acetylserotonin O-methyltransferase / flavone 3'-O-methyltransferase: 117613038, 117615943, 117617464, 117619155, 117620318, 117625659, 117625687, 117628001.
Coniferyl aldehyde <=> Ferulate. Coniferyl aldehyde + H2O + NAD+ <=> Ferulate + NADH + H+ (R05700, EC 1.2.1.68). Catalysed by coniferyl-aldehyde dehydrogenase: 117633627.
Coniferyl aldehyde <=> Ferulate. Coniferyl aldehyde + H2O + NADP+ <=> Ferulate + NADPH + H+ (R05701, EC 1.2.1.68). Catalysed by coniferyl-aldehyde dehydrogenase: 117633627.
4-Coumaryl alcohol <=> 4-Hydroxycinnamyl alcohol 4-D-glucoside. UDP-glucose + 4-Coumaryl alcohol <=> UDP + 4-Hydroxycinnamyl alcohol 4-D-glucoside (R04005, EC 2.4.1.111). Catalysed by coniferyl-alcohol glucosyltransferase: 117633528, 117635763.
4-Coumaryl alcohol <=> p-Hydroxyphenyl lignin (R04007, EC 1.11.1.7). Catalysed by peroxidase: 117612198, 117613872, 117613944, 117614776, 117615010, 117615759, 117616529, 117616573, 117616612, 117618403, 117618493, 117619139, 117619558, 117619997, 117621587, 117622294, 117622369, 117622693, 117623033, 117623370, 117624137, 117624315, 117625808, 117625881, 117626071, 117626401, 117626481, 117626546, 117627714, 117628556, 117628629, 117629341, 117629844, 117630723, 117630966, 117631128, 117631129, 117631315, 117631445, 117631559, 117631636, 117631963, 117632052, 117632357, 117632507, 117632622, 117632860, 117633006, 117633015, 117633056, 117633077, 117633141, 117633142, 117633144, 117633545, 117634582, 117635002, 117635030, 117635150, 117635560, 117635564, 117635998, 117637367, 117637894, 117638404; peroxiredoxin 6: 117614981, 117627585.
5-O-Caffeoylshikimic acid <=> Caffeate. 5-O-Caffeoylshikimic acid + H2O <=> Caffeate + Shikimate (R10701, EC 3.1.1.-). Catalysed by caffeoylshikimate esterase: 117622259.
Sinapoyl aldehyde <=> Sinapoyl-CoA. Sinapoyl aldehyde + CoA + NADP+ <=> Sinapoyl-CoA + NADPH + H+ (R02220, EC 1.2.1.44). Catalysed by cinnamoyl-CoA reductase: 117620081, 117620745, 117621321, 117621323, 117622111, 117622175, 117626467.
Sinapoyl aldehyde <=> Sinapate. Sinapoyl aldehyde + NAD+ + H2O <=> Sinapate + NADH + H+ (R07441, EC 1.2.1.68). Catalysed by coniferyl-aldehyde dehydrogenase: 117633627.
Sinapoyl aldehyde <=> Sinapate. Sinapoyl aldehyde + NADP+ + H2O <=> Sinapate + NADPH + H+ (R07442, EC 1.2.1.68). Catalysed by coniferyl-aldehyde dehydrogenase: 117633627.
Geranylgeranyl diphosphate <=> Phytyl diphosphate. Geranylgeranyl diphosphate + 3 H+ + 3 NADPH <=> Phytyl diphosphate + 3 NADP+ (R02063, EC 1.3.1.83). Catalysed by geranylgeranyl diphosphate/geranylgeranyl-bacteriochlorophyllide a reductase: 117627412, 117631371.
Geranylgeranyl diphosphate <=> all-trans-Nonaprenyl diphosphate. Geranylgeranyl diphosphate + 5 Isopentenyl diphosphate <=> all-trans-Nonaprenyl diphosphate + 5 Diphosphate (R09251, EC 2.5.1.85). Catalysed by all-trans-nonaprenyl-diphosphate synthase: 117626647.
Geranylgeranyl diphosphate <=> (E,E)-Geranyllinalool. Geranylgeranyl diphosphate + H2O <=> (E,E)-Geranyllinalool + Diphosphate (R10533, EC 4.2.3.144). Catalysed by geranyllinalool synthase: 117621951.
(E,E)-Geranyllinalool <=> (E,E)-4,8,12-Trimethyltrideca-1,3,7,11-tetraene. (E,E)-Geranyllinalool + [Reduced NADPH---hemoprotein reductase] + Oxygen <=> (E,E)-4,8,12-Trimethyltrideca-1,3,7,11-tetraene + But-3-en-2-one + [Oxidized NADPH---hemoprotein reductase] + 2 H2O (R10562, EC 1.14.14.58). Catalysed by trimethyltridecatetraene/dimethylnonatriene synthase: 117638622, 117638852.
ent-7alpha-Hydroxykaur-16-en-19-oic acid <=> 6beta,7beta-Dihydroxykaurenoic acid. ent-7alpha-Hydroxykaur-16-en-19-oic acid + [Reduced NADPH---hemoprotein reductase] + Oxygen <=> 6beta,7beta-Dihydroxykaurenoic acid + [Oxidized NADPH---hemoprotein reductase] + H2O (R06296, EC 1.14.14.107). Catalysed by ent-kaurenoic acid monooxygenase: 117619068, 117619515, 117619538, 117619561, 117627601, 117628494.
all-trans-Neurosporene <=> beta-Zeacarotene (R04801, EC 5.5.1.19). Catalysed by lycopene beta-cyclase: 117634163.
Dimethylallyl diphosphate <=> tRNA containing 6-isopentenyladenosine. Dimethylallyl diphosphate + tRNA adenine <=> Diphosphate + tRNA containing 6-isopentenyladenosine (R01122, EC 2.5.1.75). Catalysed by tRNA dimethylallyltransferase: 117624228, 117632957.
cis-Zeatin <=> O-beta-D-Glucopyranosyl-cis-zeatin. UDP-glucose + cis-Zeatin <=> UDP + O-beta-D-Glucopyranosyl-cis-zeatin (R07260, EC 2.4.1.215). Catalysed by cis-zeatin O-glucosyltransferase: 117635641.
Dimethylallyl diphosphate <=> N6-(delta2-Isopentenyl)-adenosine 5'-monophosphate. Dimethylallyl diphosphate + AMP <=> Diphosphate + N6-(delta2-Isopentenyl)-adenosine 5'-monophosphate (R04038, EC 2.5.1.27). Catalysed by adenylate dimethylallyltransferase (cytokinin synthase): 117613518, 117614824, 117615577, 117628853, 117638196.
N6-(delta2-Isopentenyl)-adenosine 5'-monophosphate <=> trans-Zeatin riboside monophosphate. N6-(delta2-Isopentenyl)-adenosine 5'-monophosphate + [Reduced NADPH---hemoprotein reductase] + Oxygen <=> trans-Zeatin riboside monophosphate + [Oxidized NADPH---hemoprotein reductase] + H2O (R08055). Catalysed by cytokinin trans-hydroxylase: 117622860.
Dihydrozeatin <=> Dihydrozeatin-O-glucoside. Dihydrozeatin + UDP-glucose <=> Dihydrozeatin-O-glucoside + UDP (R08076, EC 2.4.1.-). Catalysed by UDP-glucosyltransferase 73C: 117634487, 117634734, 117635410, 117636057.
